De Novo Triacylglycerol Biosynthesis TG(20:0/22:6(4Z,7Z,10Z,13Z,16Z,19Z)/20:2(11Z,14Z)) (SMP0033902, PW034804)

Organism: Homo sapiens
Category: Metabolic

Steps:
1. NADH + Dihydroxyacetone phosphate + Hydrogen Ion => NAD + Glycerol 3-phosphate; catalyst: Glycerol-3-phosphate dehydrogenase [NAD(+)], cytoplasmic (GPD1)
2. Eicosanoyl-CoA + Glycerol 3-phosphate => Coenzyme A + LPA(20:0/0:0); catalyst: Glycerol-3-phosphate acyltransferase 1, mitochondrial (GPAM)
3. Docosahexaenoyl-CoA + LPA(20:0/0:0) => Coenzyme A + PA(20:0/22:6(4Z,7Z,10Z,13Z,16Z,19Z)); catalyst: 1-acyl-sn-glycerol-3-phosphate acyltransferase alpha (AGPAT1)
4. Water + PA(20:0/22:6(4Z,7Z,10Z,13Z,16Z,19Z)) => DG(20:0/22:6(4Z,7Z,10Z,13Z,16Z,19Z)/0:0) + Phosphate; catalyst: Phosphatidate phosphatase LPIN1 (LPIN1)
5. DG(20:0/22:6(4Z,7Z,10Z,13Z,16Z,19Z)/0:0) + Eicosadienoyl-CoA => Coenzyme A + TG(20:0/22:6(4Z,7Z,10Z,13Z,16Z,19Z)/20:2(11Z,14Z)); catalyst: Diacylglycerol O-acyltransferase 1 (DGAT1)

Linked pathways:
Glycolysis via Dihydroxyacetone phosphate

Proteins:
Glycerol-3-phosphate acyltransferase 1, mitochondrial (GPAM, Q9HCL2); Glycerol-3-phosphate dehydrogenase [NAD(+)], cytoplasmic (GPD1, P21695); 1-acyl-sn-glycerol-3-phosphate acyltransferase alpha (AGPAT1, Q99943); Diacylglycerol O-acyltransferase 1 (DGAT1, O75907); Phosphatidate phosphatase LPIN1 (LPIN1, Q14693)

Metabolites:
Coenzyme A; DG(20:0/22:6(4Z,7Z,10Z,13Z,16Z,19Z)/0:0); Dihydroxyacetone phosphate; Docosahexaenoyl-CoA; Eicosadienoyl-CoA; Eicosanoyl-CoA; Glycerol 3-phosphate; Hydrogen Ion; LPA(20:0/0:0); NAD; NADH; PA(20:0/22:6(4Z,7Z,10Z,13Z,16Z,19Z)); Phosphate; TG(20:0/22:6(4Z,7Z,10Z,13Z,16Z,19Z)/20:2(11Z,14Z)); Water

Description:
A triglyceride (TG, triacylglycerol, TAG, or triacylglyceride) is an ester derived from glycerol and three fatty acids. Triglycerides are the main constituents of body fat in humans and other animals, as well as vegetable fat. They are also present in the blood to enable the bidirectional transference of adipose fat and blood glucose from the liver, and are a major component of human skin oils. (Wikipedia) De novo biosynthesis of triglycerides is also known as the phosphatidic acid pathway, and it is mainly associated with the liver and adipose tissue. All membrane-localized enzymes are coloured dark green in the image. First, dihydroxyacetone phosphate (or glycerone phosphate) from glycolysis is used by the cytosolic enzyme glycerol-3-phosphate dehydrogenase [NAD(+)] to synthesize sn-glycerol 3-phosphate. Second, the mitochondrial outer membrane enzyme glycerol-3-phosphate acyltransferase esterifies an acyl-group to the sn-1 position of sn-glycerol 3-phosphate to form 1-acyl-sn-glycerol 3-phosphate (lysophosphatidic acid or LPA). The next three steps are localized to the endoplasmic reticulum membrane. The enzyme 1-acyl-sn-glycerol-3-phosphate acyltransferase converts LPA into phosphatidic acid (1,2-diacyl-sn-glycerol 3-phosphate) by esterifying an acyl-group to the sn-2 position of the glycerol backbone. Next, magnesium-dependent phosphatidate phosphatase catalyzes the conversion of phosphatidic acid into diacylglycerol. Last, the enzyme diacylglycerol O-acyltransferase synthesizes triacylglycerol from diacylglycerol and a fatty acyl-CoA.

References:
PMID 18238778, PMID 21873652, PMID 16214399, PMID 8944226, PMID 24549054, PMID 7772607, PMID 14702039, PMID 17974005